A KEGG organism pathway
Organism: Halomonas sp. 'Soap Lake #7' (Prokaryotes > Bacteria > other Gammaproteobacteria > Halomonas)
The steps and any description are KEGG's general ones. This genome's genes are matched to them by orthology.
Only part of this genome's gene assignments is listed here.

## Reactions
* Chloroacetic acid => Glycolate. Chloroacetic acid + H2O <=> Glycolate + Hydrochloric acid (R05287, EC 3.8.1.2). Catalysed by 2-haloacid dehalogenase: B2G49_11585.
* 4-Chlorocatechol => 3-Chloro-cis,cis-muconate. 4-Chlorocatechol + Oxygen <=> 3-Chloro-cis,cis-muconate (R04258, EC 1.13.11.1). Catalysed by catechol 1,2-dioxygenase: B2G49_18130, B2G49_18160.
* 3-Chloro-cis,cis-muconate => Protoanemonin. 3-Chloro-cis,cis-muconate <=> Protoanemonin + Hydrochloric acid + CO2 (R05390, EC 5.5.1.1). Catalysed by muconate cycloisomerase: B2G49_18170.
* Tetrachlorocatechol => Tetrachloro-cis,cis-muconate. Tetrachlorocatechol + Oxygen <=> Tetrachloro-cis,cis-muconate (R09134, EC 1.13.11.1). Catalysed by catechol 1,2-dioxygenase: B2G49_18130, B2G49_18160.

Name of this pathway: Chlorocyclohexane and chlorobenzene degradation - Halomonas sp. 'Soap Lake #7'
KEGG pathway haso00361
Class: Metabolism > Xenobiotics biodegradation and metabolism
